One subsystem of Gut microbiome atlas model msp_1257, a genome-scale metabolic model of [Clostridium] sp. CAG:921 (metagenomic species pangenome msp_1257): 3 reactions.
The model file names no subsystems; reactions are grouped by the subsystem or pathway that their identifiers have in BiGG, VMH, KEGG or MetaCyc, so a group may be only a fragment of its pathway.

reaction | equation | compartment | EC | gene rule | PMID
Acetyl-CoA:1-alkyl-sn-glycero-3-phosphate 2-O-acetyltransferase | Acyl-CoA + 1-Alkyl-sn-glycero-3-phosphate → CoA + 2-Acyl-1-alkyl-sn-glycero-3-phosphate | cytosol | 2.3.1.51 | - | -
Plasmenylethanolamine 2-acylhydrolase | H2O + Plasmenylethanolamine → Carboxylic acid + H+ + 1-Alkenylglycerophosphoethanolamine | cytosol | 3.1.1.4 | - | -
Plasmanylcholine 2-acylhydrolase | H2O + 1-Radyl-2-acyl-sn-glycero-3-phosphocholine → Carboxylic acid + H+ + 1-Alkyl-sn-glycero-3-phosphocholine | cytosol | 3.1.1.4 | - | -

Subsystem: Ether lipid metabolism